RNA polymerase - Chlamydia trachomatis D/UW-3/CX
KEGG pathway ctr03020
Organism: Chlamydia trachomatis D/UW-3/CX (Prokaryotes > Bacteria > Chlamydiota > Chlamydia)
Projected from a reference pathway through KEGG orthologs, so not all of it need apply to this organism.
Class: Genetic Information Processing > Transcription

[Genes]
- rpoA (CT_507): DNA-directed RNA polymerase subunit alpha [K03040; EC 2.7.7.6]
- rpoB (CT_315): DNA-directed RNA polymerase subunit beta [K03043; EC 2.7.7.6]
- rpoC (CT_314): DNA-directed RNA polymerase subunit beta' [K03046; EC 2.7.7.6]
